Transport [c, v] in Saccharomyces cerevisiae S288C
Subsystem of Model Exported from COBRA Toolbox (hongzhonglu/yeast_GEM_multi_omics_analysis), a genome-scale metabolic model of Saccharomyces cerevisiae S288C. It holds 34 reactions and 8 genes.

reaction | equation | compartment | EC | gene rule | PMID
glycogen vacuolar 'transport' via autophagy | glycogen (s_0773) -> glycogen (s_0774) | cytoplasm | - | - | -
L-aspartate transport | H+ (s_0802) + L-asparagine (s_0972) -> H+ (s_0794) + L-asparagine (s_0969) | cytoplasm | - | AVT3 or AVT4 | -
L-aspartate transport | H+ (s_0802) + L-aspartate (s_0977) -> H+ (s_0794) + L-aspartate (s_0973) | cytoplasm | - | AVT6 | -
L-glutamate transport | H+ (s_0802) + L-glutamate (s_0996) -> H+ (s_0794) + L-glutamate (s_0991) | cytoplasm | - | AVT6 | -
L-glutamine transport | H+ (s_0802) + L-glutamine (s_1002) -> H+ (s_0794) + L-glutamine (s_0999) | cytoplasm | - | AVT3 or AVT4 | -
L-isoleucine transport | H+ (s_0802) + L-isoleucine (s_1019) -> H+ (s_0794) + L-isoleucine (s_1016) | cytoplasm | - | AVT3 or AVT4 | -
L-leucine transport, vacuoluar | H+ (s_0802) + L-leucine (s_1024) -> H+ (s_0794) + L-leucine (s_1021) | cytoplasm | - | AVT3 or AVT4 | -
L-tyrosine transport | H+ (s_0802) + L-tyrosine (s_1055) -> H+ (s_0794) + L-tyrosine (s_1051) | cytoplasm | - | AVT3 or AVT4 | -
putrescine transport | H+ (s_0802) + putrescine (s_1389) <-> H+ (s_0794) + putrescine (s_1391) | cytoplasm | - | TPO1 or TPO4 | -
spermidine transport | H+ (s_0802) + spermidine (s_1439) <-> H+ (s_0794) + spermidine (s_1441) | cytoplasm | - | TPO1 or TPO4 | -
spermine transport | H+ (s_0802) + spermine (s_1442) <-> H+ (s_0794) + spermine (s_1444) | cytoplasm | - | TPO2 or TPO1 or TPO4 or TPO3 | -
H+ diffusion | H+ (s_0794) <-> H+ (s_0802) | cytoplasm | - | - | -
phosphate transport | phosphate (s_1322) <-> phosphate (s_1329) | cytoplasm | - | PHO91 | -
trehalose vacuolar transport | trehalose (s_1520) <-> trehalose (s_1522) | cytoplasm | - | - | -
water diffusion | H2O (s_0803) <-> H2O (s_0810) | cytoplasm | - | - | -
L-alanyl-L-glutamate transport in via proton symport | H+ (s_0794) + Ala-Glu (s_4038) <-> H+ (s_0802) + Ala-Glu (s_4039) | cytoplasm | - | - | -
Ala-Thr transport via proton symport | H+ (s_0794) + Ala-Thr (s_4041) <-> H+ (s_0802) + Ala-Thr (s_4042) | cytoplasm | - | - | -
Gly-Met transport via proton symport | H+ (s_0794) + Gly-Met (s_4086) <-> H+ (s_0802) + Gly-Met (s_4087) | cytoplasm | - | - | -
Gly-Gln transport via proton symport | H+ (s_0794) + Gly-Gln (s_4057) <-> H+ (s_0802) + Gly-Gln (s_4058) | cytoplasm | - | - | -
Ala-Gln transport via proton symport | H+ (s_0794) + Ala-Gln (s_4035) <-> H+ (s_0802) + Ala-Gln (s_4036) | cytoplasm | - | - | -
Ala-His transport via proton symport | H+ (s_0794) + Ala-His (s_4051) <-> H+ (s_0802) + Ala-His (s_4052) | cytoplasm | - | - | -
ala-L-asp-L transport via proton symport | H+ (s_0794) + Ala-Asp (s_4120) <-> H+ (s_0802) + Ala-Asp (s_4121) | cytoplasm | - | - | -
Gly-Glu transport via proton symport (cytosol to vacuole) | H+ (s_0794) + Gly-Glu (s_4060) <-> H+ (s_0802) + Gly-Glu (s_4061) | cytoplasm | - | - | -
L-methionine transport, vacuoluar | L-methionine (s_1029) <-> L-methionine (s_3758) | cytoplasm | - | - | -
L-threonine transport, vacuoluar | L-threonine (s_1045) <-> L-threonine (s_4043) | cytoplasm | - | - | -
Met-Ala transport via proton symport (cytosol to vacuole) | H+ (s_0794) + Met-Ala (s_4144) <-> H+ (s_0802) + Met-Ala (s_3757) | cytoplasm | - | - | -
Ala-Leu transport via proton symport (cytosol to vacuole) | H+ (s_0794) + Ala-Leu (s_4169) <-> H+ (s_0802) + Ala-Leu (s_3840) | cytoplasm | - | - | -
L-alanylglycine transport via proton antiport | H+ (s_0794) + Ala-Gly (s_4171) <-> H+ (s_0802) + Ala-Gly (s_3838) | cytoplasm | - | - | -
Gly-Asn transport via proton symport | H+ (s_0794) + Gly-Asn (s_4054) <-> H+ (s_0802) + Gly-Asn (s_4055) | cytoplasm | - | - | -
L-alanine transport in via proton symport | H+ (s_0794) + L-alanine (s_0955) <-> H+ (s_0802) + L-alanine (s_3759) | cytoplasm | - | - | -
Glycine transport (vacuole) | H+ (s_0794) + L-glycine (s_1003) <-> H+ (s_0802) + L-glycine (s_3839) | cytoplasm | - | - | -
ATP transport | ATP (s_0434) + ADP (s_3883) <-> ADP (s_0394) + ATP (s_3881) | cytoplasm | - | - | -
D-mannose 6-phosphate transport | D-mannose 6-phosphate (s_0574) <-> D-mannose 6-phosphate (s_3898) | cytoplasm | - | - | -
polyphosphate transport, v-c | H+ (s_0802) + polyphosphate (s_4290) <-> H+ (s_0794) + polyphosphate (s_4018) | cytoplasm | - | - | -